superpathway of nicotine biosynthesis in an organism or community that the file does not name
Subsystem of 2_gapfilling_blastp (AuReMe/MeneVal), a genome-scale metabolic model of an organism or community that the file does not name. It holds 3 reactions and 3 genes.

1. L-aspartate oxidase
   L-aspartate + dioxygen → H+ + 2-iminosuccinate + hydrogen peroxide  (cytosol)
   Genes: (c3098) or (c0825)

2. Quinolinate synthetase A
   2-iminosuccinate + glycerone phosphate → quinolinate + 2 H2O + phosphate  (cytosol)
   Genes: c0825

3. Nicotinate-nucleotide pyrophosphorylase (carboxylating)
   5-phospho-α-D-ribose 1-diphosphate + quinolinate + 2 H+ → β-nicotinate D-ribonucleotide + diphosphate + CO2  (cytosol)
   Genes: c0128